One subsystem of AGORA2 Klebsiella pneumoniae subsp pneumoniae KPNIH12, a genome-scale metabolic model of Klebsiella pneumoniae subsp pneumoniae KPNIH12, version 2.01: 38 reactions and 90 genes.
Reactions are grouped by the subsystem they have in other AGORA2 strains.

1. S-(2-Hydroxyacyl)glutathione hydrolase
   Water + S-(2-Hydroxyacyl)glutathione <=> 2-Hydroxy carboxylate + Reduced glutathione  (cytoplasm)
   Genes: WP_002916589.1

2. Lactoylglutathione Lyase, EC 4.4.1.5
   Reduced glutathione + methylglyoxal => (R)-S-lactoylglutathionate(1-)  (cytoplasm)
   Genes: KPNIH12_RS21570 or WP_002907764.1

3. Hydroxyacylglutathione Hydrolase, EC 3.1.2.6
   Water + (R)-S-lactoylglutathionate(1-) => Reduced glutathione + proton + D-lactate  (cytoplasm)
   Genes: WP_004152035.1 or KPNIH12_RS06185 or WP_002916589.1

4. D-Lactate dehydrogenase irreversible, EC 1.1.2.4, 1.1.2.5
   2 Ferricytochrome c + D-lactate => 2 Ferrocytochrome C + 2 proton + Pyruvate  (cytoplasm)
   Genes: WP_002912827.1 or KPNIH12_RS15725 or KPNIH12_RS12720

5. 2-aceto-2-hydroxybutanoate synthase, EC 2.2.1.6
   2-Oxobutanoate + proton + Pyruvate => (S)-2-Aceto-2-hydroxybutanoate + Carbon dioxide  (cytoplasm)
   Genes: WP_002915043.1 or WP_004151180.1

6. acetylenedicarboxylate carboxy-lyase (pyruvate-forming)
   Acetylenedicarboxylate + Water + proton <=> Carbon dioxide + Pyruvate  (cytoplasm)
   Genes: WP_002915869.1

7. 4-hydroxy-2-oxohexanoate pyruvate-lyase (propanal-forming)
   Propanal + Pyruvate <=> 4-Hydroxy-2-oxohexanoate  (cytoplasm)
   Genes: KPNIH12_RS14675 or WP_004151836.1

8. D-Lactate Dehydrogenase, EC 1.1.1.28
   D-lactate + Nicotinamide adenine dinucleotide <=> proton + Nicotinamide adenine dinucleotide - reduced + Pyruvate  (cytoplasm)
   Genes: WP_002912827.1 or KPNIH12_RS15725 or KPNIH12_RS12720 or KPNIH12_RS12720 or KPNIH12_RS15725 or WP_002912827.1

9. pyruvate formate lyase, EC 2.3.1.54
   Coenzyme A + Pyruvate => Acetyl-CoA + Formate  (cytoplasm)
   Genes: KPNIH12_RS22925 or KPNIH12_RS07650 or KPNIH12_RS13615 or KPNIH12_RS19660 or KPNIH12_RS19665 or KPNIH12_RS13610

10. acetaldehyde dehydrogenase (acetylating), EC 1.2.1.10
   Acetaldehyde + Coenzyme A + Nicotinamide adenine dinucleotide <=> Acetyl-CoA + proton + Nicotinamide adenine dinucleotide - reduced  (cytoplasm)
   Genes: KPNIH12_RS15090 or WP_002908597.1 or KPNIH12_RS18030

11. Acetyl-CoA:carbon-dioxide ligase (ADP-forming), EC 6.4.1.2
   Acetyl-CoA + Carboxybiotin-carboxyl-carrier protein => Holocarboxylase (biotin covalent bound to Lys residue of apoC) + Malonyl-CoA  (cytoplasm)
   Genes: KPNIH12_RS08550 and KPNIH12_RS18440

12. Pyruvate-flavodoxin oxidoreductase (EC 1.2.7.-), EC 1.2.7.1
   Acetyl-CoA + Carbon dioxide + Reduced ferredoxin <=> Coenzyme A + Oxidized ferredoxin + proton + Pyruvate  (cytoplasm)
   Genes: KPNIH12_RS12705

13. pyruvate oxidase, EC 1.2.2.2
   Water + Pyruvate + Ubiquinone-8 => Acetate + Carbon dioxide + Ubiquinol-8  (cytoplasm)
   Genes: KPNIH12_RS13480

14. acetate kinase, EC 2.7.2.1
   Acetate + ATP <=> Acetyl phosphate + ADP  (cytoplasm)
   Genes: WP_002913195.1 or KPNIH12_RS22920 or KPNIH12_RS18535 or KPNIH12_RS22920 or WP_002915859.1

15. acylphosphatase (2), EC 3.6.1.7
   Acetyl phosphate + Water => Acetate + proton + hydrogenphosphate  (cytoplasm)
   Genes: KPNIH12_RS17680

16. phosphotransacetylase, EC 2.3.1.8
   Acetyl-CoA + hydrogenphosphate <=> Acetyl phosphate + Coenzyme A  (cytoplasm)
   Genes: WP_002913722.1 or WP_002913196.1 or KPNIH12_RS18530

17. pyruvate decarboxylase, EC 4.1.1.1
   proton + Pyruvate => Acetaldehyde + Carbon dioxide  (cytoplasm)
   Genes: KPNIH12_RS18270 or KPNIH12_RS18270

18. pyruvate oxidase, EC 1.2.3.3
   proton + O2 + hydrogenphosphate + Pyruvate => Acetyl phosphate + Carbon dioxide + Hydrogen peroxide  (cytoplasm)
   Genes: WP_002896406.1

19. Formate-hydrogen lyase, EC 1.2.1.2, 1.12.1.2
   Formate + proton => Carbon dioxide + Hydrogen  (cytoplasm)

20. D-lactate dehydrogenase, EC 1.1.2.4
   D-lactate + Ubiquinone-8 => Pyruvate + Ubiquinol-8  (cytoplasm)
   Genes: WP_002912827.1 or KPNIH12_RS15725 or KPNIH12_RS12720

21. L-Citramalyl-CoA hydro-lyase
   (3S)-citramalyl-CoA(5-) <=> Water + itaconyl-CoA(5-)  (cytoplasm)
   Genes: KPNIH12_RS11070

22. aldehyde dehydrogenase (aminoacetaldehyde, nad[c]), EC 1.2.1.3
   Aminoacetaldehyde + Water + Nicotinamide adenine dinucleotide <=> Glycine + 2 proton + Nicotinamide adenine dinucleotide - reduced  (cytoplasm)
   Genes: KPNIH12_RS20010 or WP_004151779.1 or WP_004151810.1 or WP_004151035.1 or WP_004151568.1 or WP_004152003.1 or WP_004150814.1 or WP_002915818.1 or WP_002901243.1 or KPNIH12_RS05855 or KPNIH12_RS24795

23. acetoin dehydrogenase, EC 1.1.1.5
   (R)-Acetoin + Nicotinamide adenine dinucleotide => Diacetyl + proton + Nicotinamide adenine dinucleotide - reduced  (cytoplasm)
   Genes: KPNIH12_RS21905

24. (R)-Acetoin racemase
   (R)-Acetoin <=> (S)-Acetoin  (cytoplasm)
   Genes: KPNIH12_RS14035 or WP_002920259.1 or KPNIH12_RS09855 or KPNIH12_RS07095

25. 2-Oxogluterate synthase, EC 1.2.4.2, 1.8.1.4, 2.3.1.61
   Carbon dioxide + Nicotinamide adenine dinucleotide - reduced + Succinyl-CoA => 2-Oxoglutarate + Coenzyme A + Nicotinamide adenine dinucleotide  (cytoplasm)
   Genes: KPNIH12_RS19075 or KPNIH12_RS19080 or WP_004151782.1

26. alcohol dehydrogenase (glycerol), EC 1.1.1.1
   D-Glyceraldehyde + proton + Nicotinamide adenine dinucleotide - reduced <=> Glycerol + Nicotinamide adenine dinucleotide  (cytoplasm)
   Genes: KPNIH12_RS14420 or WP_002901258.1 or KPNIH12_RS12115 or WP_004151585.1 or KPNIH12_RS0127845 or KPNIH12_RS04945 or KPNIH12_RS02445 or WP_002901714.1 or WP_002886990.1 or KPNIH12_RS20890 or WP_002904422.1 or WP_004151164.1 or WP_004151427.1 or KPNIH12_RS15090

27. alcohol dehydrogenase Propanal
   proton + Nicotinamide adenine dinucleotide - reduced + Propanal <=> Nicotinamide adenine dinucleotide + 1-Propanol  (cytoplasm)
   Genes: KPNIH12_RS26780 or WP_004150927.1

28. Dihydroxyacetone phosphotransferase, EC 2.7.1.121
   glycerone + Phosphoenolpyruvate => Dihydroxyacetone phosphate + Pyruvate  (cytoplasm)
   Genes: KPNIH12_RS26745 or KPNIH12_RS26745 or KPNIH12_RS26745 or KPNIH12_RS26750 or KPNIH12_RS26745 or KPNIH12_RS26755

29. Methylglyoxal Synthase, EC 4.2.3.3
   Dihydroxyacetone phosphate => methylglyoxal + hydrogenphosphate  (cytoplasm)
   Genes: WP_002898432.1 or KPNIH12_RS17710

30. 2-Hydroxyethylenedicarboxylate hydro-lyase
   enol-Oxaloacetate <=> Acetylenedicarboxylate + Water  (cytoplasm)
   Genes: WP_002915869.1

31. Lactaldehyde Dehydrogenase, EC 1.2.1.22
   Water + (S)-lactaldehyde + Nicotinamide adenine dinucleotide => 2 proton + L-lactate + Nicotinamide adenine dinucleotide - reduced  (cytoplasm)
   Genes: KPNIH12_RS10085 or KPNIH12_RS12930

32. S lactate acetaldehyde lyase formate forming
   L-lactate => Acetaldehyde + Formate  (cytoplasm)
   Genes: KPNIH12_RS16125 or KPNIH12_RS14025

33. L-Lactate dehydrogenase, irreversible
   2 Ferricytochrome c + L-lactate => 2 Ferrocytochrome C + 2 proton + Pyruvate  (cytoplasm)
   Genes: WP_002904491.1 or KPNIH12_RS14400 or KPNIH12_RS14810 or KPNIH12_RS07405

34. L-Lactate dehydrogenase (ubiquinone), EC 1.1.2.3
   L-lactate + Ubiquinone-8 => Pyruvate + Ubiquinol-8  (cytoplasm)
   Genes: KPNIH12_RS14810 or KPNIH12_RS14400 or KPNIH12_RS07405 or WP_002904491.1

35. L-Lactate dehydrogenase (menaquinone), EC 1.1.2.3
   L-lactate + Menaquinone 8 => Menaquinol 8 + Pyruvate  (cytoplasm)
   Genes: KPNIH12_RS14810 or KPNIH12_RS14400 or KPNIH12_RS07405 or WP_002904491.1

36. Lactaldehyde reductase (glycolaldehyde)
   glycolaldehyde + proton + Nicotinamide adenine dinucleotide - reduced <=> 1,2-Ethanediol + Nicotinamide adenine dinucleotide  (cytoplasm)
   Genes: WP_002882871.1 or WP_004151075.1 or KPNIH12_RS25595

37. Malic Enzyme (NADP), EC 1.1.1.40
   L-malate + Nicotinamide adenine dinucleotide phosphate => Carbon dioxide + Nicotinamide adenine dinucleotide phosphate - reduced + Pyruvate  (cytoplasm)
   Genes: KPNIH12_RS17990

38. phosphoenolpyruvate carboxylase, EC 4.1.1.31
   Carbon dioxide + Water + Phosphoenolpyruvate => proton + Oxaloacetate + hydrogenphosphate  (cytoplasm)
   Genes: KPNIH12_RS10280 or WP_004151857.1

Subsystem: Pyruvate metabolism